E. coli iJR904 (bioasp/meneco): Purine and Pyrimidine Biosynthesis
Organism: Escherichia coli str. K-12 substr. MG1655
22 reactions and 21 genes.

reaction | equation | compartment | EC | gene rule | PMID
AIRC3: phosphoribosylaminoimidazole carboxylase (mutase rxn) | 5-amino-1-(5-phospho-D-ribosyl)imidazole-4-carboxylate ⇌ 5-phosphoribosyl-5-carboxyaminoimidazole | cytosol | 5.4.99.18 | purE [b0523] | -
DHORD5: dihydroorotic acid (menaquinone-8) | (S)-Dihydroorotate + Menaquinone 8 → Menaquinol 8 + Orotate | cytosol | 1.3.3.1 | pyrD [b0945] | -
ORPT: orotate phosphoribosyltransferase | Orotidine 5'-phosphate + Diphosphate ⇌ Orotate + 5-Phospho-alpha-D-ribose 1-diphosphate | cytosol | 2.4.2.10 | pyrE [b3642] | -
GLUPRT: glutamine phosphoribosyldiphosphate amidotransferase | L-Glutamine + H2O + 5-Phospho-alpha-D-ribose 1-diphosphate → L-Glutamate + Diphosphate + 5-Phospho-beta-D-ribosylamine | cytosol | 2.4.2.14 | purF [b2312] | -
GART: GAR transformylase-T | ATP + Formate + N1-(5-Phospho-D-ribosyl)glycinamide → ADP + N2-Formyl-N1-(5-phospho-D-ribosyl)glycinamide + H+ + Phosphate | cytosol | 2.1.2, 2.1.2.- | purT [b1849] | -
PRFGS: phosphoribosylformylglycinamidine synthase | ATP + N2-Formyl-N1-(5-phospho-D-ribosyl)glycinamide + L-Glutamine + H2O → ADP + 2-(Formamido)-N1-(5-phospho-D-ribosyl)acetamidine + L-Glutamate + H+ + Phosphate | cytosol | 6.3.5.3 | purL [b2557] | -
PRAIS: phosphoribosylaminoimidazole synthase | ATP + 2-(Formamido)-N1-(5-phospho-D-ribosyl)acetamidine → ADP + 5-amino-1-(5-phospho-D-ribosyl)imidazole + 2 H+ + Phosphate | cytosol | 6.3.3.1 | purM [b2499] | -
AIRC2: phosphoribosylaminoimidazole carboxylase | 5-amino-1-(5-phospho-D-ribosyl)imidazole + ATP + Bicarbonate → 5-phosphoribosyl-5-carboxyaminoimidazole + ADP + H+ + Phosphate | cytosol | 6.3.4.18 | purK [b0522] | -
GARFT: phosphoribosylglycinamide formyltransferase | 10-Formyltetrahydrofolate + N1-(5-Phospho-D-ribosyl)glycinamide ⇌ N2-Formyl-N1-(5-phospho-D-ribosyl)glycinamide + H+ + 5,6,7,8-Tetrahydrofolate | cytosol | 2.1.2.2 | purN [b2500] | -
AICART: phosphoribosylaminoimidazolecarboxamide formyltransferase | 10-Formyltetrahydrofolate + 5-Amino-1-(5-Phospho-D-ribosyl)imidazole-4-carboxamide ⇌ 5-Formamido-1-(5-phospho-D-ribosyl)imidazole-4-carboxamide + 5,6,7,8-Tetrahydrofolate | cytosol | 2.1.2.3 | purH [b4006] | -
IMPC: IMP cyclohydrolase | H2O + IMP ⇌ 5-Formamido-1-(5-phospho-D-ribosyl)imidazole-4-carboxamide | cytosol | 3.5.4.10 | purH [b4006] | -
DHORTS: dihydroorotase | (S)-Dihydroorotate + H2O ⇌ N-Carbamoyl-L-aspartate + H+ | cytosol | 3.5.2.3 | pyrC [b1062] | -
DHORD2: dihydoorotic acid dehydrogenase (quinone8) | (S)-Dihydroorotate + Ubiquinone-8 → Orotate + Ubiquinol-8 | cytosol | 1.3.3.1 | pyrD [b0945] | -
OMPDC: orotidine-5'-phosphate decarboxylase | H+ + Orotidine 5'-phosphate → CO2 + UMP | cytosol | 4.1.1.23 | pyrF [b1281] | -
PRASCS: phosphoribosylaminoimidazolesuccinocarboxamide synthase | 5-amino-1-(5-phospho-D-ribosyl)imidazole-4-carboxylate + L-Aspartate + ATP ⇌ (S)-2-[5-Amino-1-(5-phospho-D-ribosyl)imidazole-4-carboxamido]succinate + ADP + H+ + Phosphate | cytosol | 6.3.2.6 | purC [b2476] | -
ADSL2r: adenylosuccinate lyase | (S)-2-[5-Amino-1-(5-phospho-D-ribosyl)imidazole-4-carboxamido]succinate ⇌ 5-Amino-1-(5-Phospho-D-ribosyl)imidazole-4-carboxamide + Fumarate | cytosol | 4.3.2.2 | purB [b1131] | -
CTPS2: CTP synthase (glutamine) | ATP + L-Glutamine + H2O + UTP → ADP + CTP + L-Glutamate + 2 H+ + Phosphate | cytosol | 6.3.4.2 | pyrG [b2780] | -
ASPCT: aspartate carbamoyltransferase | L-Aspartate + Carbamoyl phosphate → N-Carbamoyl-L-aspartate + H+ + Phosphate | cytosol | 2.1.3.2 | pyrI [b4244] and pyrB [b4245] | -
GMPR: GMP reductase | GMP + 2 H+ + NADPH → IMP + NADP+ + Ammonium | cytosol | 1.7.1.7 | guaC [b0104] | -
ADSS: adenylosuccinate synthase | L-Aspartate + GTP + IMP → N6-(1,2-Dicarboxyethyl)-AMP + GDP + 2 H+ + Phosphate | cytosol | 6.3.4.4 | purA [b4177] | -
IMPD: IMP dehydrogenase | H2O + IMP + NAD+ → H+ + NADH + Xanthosine 5'-phosphate | cytosol | 1.1.1.205 | guaB [b2508] | -
GMPS2: GMP synthase | ATP + L-Glutamine + H2O + Xanthosine 5'-phosphate → AMP + L-Glutamate + GMP + 2 H+ + Diphosphate | cytosol | 6.3.5.2 | guaA [b2507] | -

Genes: purE, pyrD, purT, pyrC, pyrE, purL, purH, guaC, purF, purA, pyrF, purC, guaB, purN, guaA, pyrG, pyrI, pyrB, purB, purK, purM